# Lysine degradation - Burkholderia multivorans ATCC BAA-247
KEGG pathway bmul00310
Organism: Burkholderia multivorans ATCC BAA-247 (Prokaryotes > Bacteria > Betaproteobacteria > Burkholderia)
The steps and any description are KEGG's general ones. This genome's genes are matched to them by orthology.
Class: Metabolism > Amino acid metabolism

[Reactions]
5-Oxopentanoate <=> Glutarate. 5-Oxopentanoate + NAD+ + H2O <=> Glutarate + NADH + H+ (R02401, EC 1.2.1.20). Catalysed by succinate-semialdehyde dehydrogenase / glutarate-semialdehyde dehydrogenase: NP80_4401, gabD (NP80_5183), NP80_5235.
Glutarate => Glutaryl-CoA. Glutarate + Succinyl-CoA <=> Glutaryl-CoA + Succinate (R13035, EC 2.8.3.-). Catalysed by glutaryl-CoA transferase: NP80_1489.
Glutaryl-CoA => Crotonoyl-CoA. Glutaryl-CoA + Electron-transferring flavoprotein <=> Crotonoyl-CoA + Reduced electron-transferring flavoprotein + CO2 (R02488, EC 1.3.8.6). Catalysed by glutaryl-CoA dehydrogenase: NP80_829.
Crotonoyl-CoA => (S)-3-Hydroxybutanoyl-CoA. (S)-3-Hydroxybutanoyl-CoA <=> Crotonoyl-CoA + H2O (R03026, EC 4.2.1.17). Catalysed by enoyl-CoA hydratase: NP80_577.
Acetoacetyl-CoA => Acetyl-CoA. 2 Acetyl-CoA <=> CoA + Acetoacetyl-CoA (R00238, EC 2.3.1.9). Catalysed by acetyl-CoA C-acetyltransferase: NP80_1850, NP80_5410, NP80_5429, NP80_1964, NP80_2888.
L-Lysine <=> D-Lysine (R00460, EC 5.1.1.10). Catalysed by amino-acid racemase: NP80_2262.
D-Lysine <=> 6-Amino-2-oxohexanoate (R13034). Catalysed by D-lysine oxidase: NP80_862, NP80_4936.
Delta1-Piperideine-2-carboxylate => L-Pipecolate. L-Pipecolate + NADP+ <=> Delta1-Piperideine-2-carboxylate + NADPH + H+ (R02203, EC 1.5.1.1, 1.5.1.21). Catalysed by delta1-piperideine-2-carboxylate reductase: NP80_4164; 1-piperideine-2-carboxylate/1-pyrroline-2-carboxylate reductase [NAD(P)H]: NP80_4355.
L-2-Aminoadipate 6-semialdehyde <=> L-2-Aminoadipate (R13037). Catalysed by L-aminoadipate-semialdehyde dehydrogenase: NP80_5093.
(R)-2-Hydroxyglutarate <=> 2-Oxoglutarate (R13036, EC 1.1.-.-). Catalysed by (R)-2-hydroxyglutarate dehydrogenase: NP80_5291.
[Dihydrolipoyllysine-residue succinyltransferase] S-glutaryldihydrolipoyllysine => Glutaryl-CoA. Glutaryl-CoA + Enzyme N6-(dihydrolipoyl)lysine <=> CoA + [Dihydrolipoyllysine-residue succinyltransferase] S-glutaryldihydrolipoyllysine (R02571, EC 2.3.1.61). Catalysed by 2-oxoglutarate dehydrogenase E2 component (dihydrolipoamide succinyltransferase): sucB (NP80_1588).
Enzyme N6-(dihydrolipoyl)lysine => Enzyme N6-(lipoyl)lysine. Enzyme N6-(dihydrolipoyl)lysine + NAD+ <=> Enzyme N6-(lipoyl)lysine + NADH + H+ (R07618, EC 1.8.1.4). Catalysed by dihydrolipoyl dehydrogenase: lpdA (NP80_2253), NP80_4655, lpdA (NP80_1589).
D-Lysine <=> 6-Amino-2-oxohexanoate. D-Lysine + 2-Oxo acid <=> 6-Amino-2-oxohexanoate + D-Amino acid (R02851, EC 2.6.1.21). Catalysed by D-alanine transaminase: NP80_3006.
Delta1-Piperideine-2-carboxylate => L-Pipecolate. L-Pipecolate + NAD+ <=> Delta1-Piperideine-2-carboxylate + NADH + H+ (R02201, EC 1.5.1.1). Catalysed by 1-piperideine-2-carboxylate/1-pyrroline-2-carboxylate reductase [NAD(P)H]: NP80_4355.
4-Trimethylammoniobutanal => 4-Trimethylammoniobutanoate. 4-Trimethylammoniobutanal + NAD+ + H2O <=> 4-Trimethylammoniobutanoate + NADH + H+ (R03283, EC 1.2.1.3). Catalysed by aldehyde dehydrogenase (NAD+): NP80_2564, NP80_5221, NP80_3734, NP80_5283.

[Compounds on the reference map, across all species]
Acetyl-CoA; 2-Oxoglutarate; Glycine; Succinate; L-Lysine; Thiamin diphosphate; Butanoyl-CoA; Acetoacetate; 2-Oxoadipate; Acetoacetyl-CoA; L-Pipecolate; 5-Aminopentanoate; N6-(L-1,3-Dicarboxypropyl)-L-lysine; (S)-2,3,4,5-Tetrahydropyridine-2-carboxylate; Carnitine; Glutarate; Glutaryl-CoA; D-Lysine; Crotonoyl-CoA; L-2-Aminoadipate; 5-Aminopentanamide; (R)-2-Hydroxyglutarate; (3S)-3,6-Diaminohexanoate; (S)-3-Hydroxybutanoyl-CoA; 4-Trimethylammoniobutanal; 4-Trimethylammoniobutanoate; (3S,5S)-3,5-Diaminohexanoate; Procollagen 5-hydroxy-L-lysine; (3S)-3-Hydroxy-N6,N6,N6-trimethyl-L-lysine; Cadaverine; Protein lysine; N6-Acetyl-L-lysine; 5-Acetamidopentanoate; (S)-2-Hydroxyglutarate; 6-Amino-2-oxohexanoate; 5-Oxopentanoate; 5-Phosphooxy-L-lysine; (S)-5-Amino-3-oxohexanoic acid; N6,N6,N6-Trimethyl-L-lysine; D-Lysopine; L-2-Aminoadipate 6-semialdehyde; Delta1-Piperideine-2-carboxylate; 5-(D-Galactosyloxy)-L-lysine-procollagen; (2R,5S)-2,5-Diaminohexanoate; L-3-Aminobutyryl-CoA; Protein N6-methyl-L-lysine; Protein N6,N6-dimethyl-L-lysine; Protein N6,N6,N6-trimethyl-L-lysine; 6-Acetamido-2-oxohexanoate; 2-Amino-5-oxohexanoate; [Dihydrolipoyllysine-residue succinyltransferase] S-glutaryldihydrolipoyllysine; 5-Aminopentanal; Enzyme N6-(lipoyl)lysine; Enzyme N6-(dihydrolipoyl)lysine; L-Hydroxylysine; 4-Carboxy-1-hydroxybutyryl-ThPP

[Related pathways]
Citrate cycle (TCA cycle); Lysine biosynthesis; Biotin metabolism
